De Novo Triacylglycerol Biosynthesis TG(18:3(6Z,9Z,12Z)/20:1(11Z)/18:3(6Z,9Z,12Z)) (SMP0024545, PW025420)

Organism: Homo sapiens
Category: Metabolite Pathway / Metabolic

Summary:
A triglyceride (TG, triacylglycerol, TAG, or triacylglyceride) is an ester derived from glycerol and three fatty acids. Triglycerides are the main constituents of body fat in humans and other animals, as well as vegetable fat. They are also present in the blood to enable the bidirectional transference of adipose fat and blood glucose from the liver, and are a major component of human skin oils. (Wikipedia) De novo biosynthesis of triglycerides is also known as the phosphatidic acid pathway, and it is mainly associated with the liver and adipose tissue. All membrane-localized enzymes are coloured dark green in the image. First, dihydroxyacetone phosphate (or glycerone phosphate) from glycolysis is used by the cytosolic enzyme glycerol-3-phosphate dehydrogenase [NAD(+)] to synthesize sn-glycerol 3-phosphate. Second, the mitochondrial outer membrane enzyme glycerol-3-phosphate acyltransferase esterifies an acyl-group to the sn-1 position of sn-glycerol 3-phosphate to form 1-acyl-sn-glycerol 3-phosphate (lysophosphatidic acid or LPA). The next three steps are localized to the endoplasmic reticulum membrane. The enzyme 1-acyl-sn-glycerol-3-phosphate acyltransferase converts LPA into phosphatidic acid (1,2-diacyl-sn-glycerol 3-phosphate) by esterifying an acyl-group to the sn-2 position of the glycerol backbone. Next, magnesium-dependent phosphatidate phosphatase catalyzes the conversion of phosphatidic acid into diacylglycerol. Last, the enzyme diacylglycerol O-acyltransferase synthesizes triacylglycerol from diacylglycerol and a fatty acyl-CoA.

Reactions and transport:
1. NADH + Dihydroxyacetone phosphate + Hydrogen Ion => NAD + Glycerol 3-phosphate; catalyst: Glycerol-3-phosphate dehydrogenase [NAD(+)], cytoplasmic (GPD1)
2. gamma-Linolenoyl-CoA + Glycerol 3-phosphate => Coenzyme A + LPA(18:3(6Z,9Z,12Z)/0:0); catalyst: Glycerol-3-phosphate acyltransferase 1, mitochondrial (GPAM)
3. Gondoyl-CoA + LPA(18:3(6Z,9Z,12Z)/0:0) => Coenzyme A + PA(18:3(6Z,9Z,12Z)/20:1(11Z)); catalyst: 1-acyl-sn-glycerol-3-phosphate acyltransferase alpha (AGPAT1)
4. Water + PA(18:3(6Z,9Z,12Z)/20:1(11Z)) => DG(18:3(6Z,9Z,12Z)/20:1(11Z)/0:0) + Phosphate; catalyst: Phosphatidate phosphatase LPIN1 (LPIN1)
5. DG(18:3(6Z,9Z,12Z)/20:1(11Z)/0:0) + gamma-Linolenoyl-CoA => Coenzyme A + TG(18:3(6Z,9Z,12Z)/20:1(11Z)/18:3(6Z,9Z,12Z)); catalyst: Diacylglycerol O-acyltransferase 1 (DGAT1)

Linked pathways:
Glycolysis via Dihydroxyacetone phosphate

Proteins:
Glycerol-3-phosphate acyltransferase 1, mitochondrial (GPAM, Q9HCL2); Glycerol-3-phosphate dehydrogenase [NAD(+)], cytoplasmic (GPD1, P21695); 1-acyl-sn-glycerol-3-phosphate acyltransferase alpha (AGPAT1, Q99943); Diacylglycerol O-acyltransferase 1 (DGAT1, O75907); Phosphatidate phosphatase LPIN1 (LPIN1, Q14693)

Metabolites:
Coenzyme A; DG(18:3(6Z,9Z,12Z)/20:1(11Z)/0:0); Dihydroxyacetone phosphate; Glycerol 3-phosphate; Gondoyl-CoA; Hydrogen Ion; LPA(18:3(6Z,9Z,12Z)/0:0); NAD; NADH; PA(18:3(6Z,9Z,12Z)/20:1(11Z)); Phosphate; TG(18:3(6Z,9Z,12Z)/20:1(11Z)/18:3(6Z,9Z,12Z)); Water; gamma-Linolenoyl-CoA

References:
PMID 18238778, PMID 21873652, PMID 16214399, PMID 8944226, PMID 24549054, PMID 7772607, PMID 14702039, PMID 17974005